Pyrimidine catabolism in Staphylococcus aureus subsp aureus ATCC BAA 39
Subsystem of AGORA2 Staphylococcus aureus subsp aureus ATCC BAA 39, a genome-scale metabolic model of Staphylococcus aureus subsp aureus ATCC BAA 39, version 2.01. It holds 11 reactions and 5 genes.

reaction | equation | compartment | EC | gene rule | PMID
DCMPDA: DCMP Deaminase | dCMP + Water + proton ⇌ dUMP + Ammonium | cytosol | 3.5.4.12 | HMPREF0783_RS12340 | -
NTD1: 5-Nucleotidase (dUMP) | dUMP + Water → Deoxyuridine + hydrogenphosphate | cytosol | 3.1.3.5, 3.1.3.89 | HMPREF0783_RS08310 | -
DUTPDP: DUTP Diphosphatase | dUTP + Water → dUMP + proton + Diphosphate | cytosol | 3.6.1.-, 3.6.1.23, 3.6.1.9 | HMPREF0783_RS03605 | -
NTD2: 5-Nucleotidase (UMP) | Water + UMP → hydrogenphosphate + Uridine | cytosol | 3.1.3.5 | HMPREF0783_RS08310 | -
PYNP2r: Pyrimidine-Nucleoside Phosphorylase (Uracil) | hydrogenphosphate + Uridine ⇌ alpha-D-Ribose 1-phosphate + uracil | cytosol | 2.4.2.2, 2.4.2.3 | HMPREF0783_RS04980 | -
PYNP1r: pyrimidine nucleoside phosphorylase cytosine | cytosine + alpha-D-Ribose 1-phosphate ⇌ Cytidine + hydrogenphosphate | cytosol | 2.4.2.2 | HMPREF0783_RS04980 | -
CYTD: Cytidine Deaminase | Cytidine + Water + proton → Ammonium + Uridine | cytosol | 3.5.4.5 | HMPREF0783_RS12445 | -
NTD3: 5-Nucleotidase (dCMP) | dCMP + Water → Deoxycytidine + hydrogenphosphate | cytosol | 3.1.3.5, 3.1.3.89 | HMPREF0783_RS08310 | -
DCYTD: Deoxycytidine Deaminase | Deoxycytidine + Water + proton → Deoxyuridine + Ammonium | cytosol | 3.5.4.5 | HMPREF0783_RS12445 | -
NTD4: 5-Nucleotidase (CMP) | CMP + Water → Cytidine + hydrogenphosphate | cytosol | 3.1.3.5, 3.1.3.91 | HMPREF0783_RS08310 | -
NTD5: 5-Nucleotidase (dTMP) | dTMP + Water → hydrogenphosphate + Thymidine | cytosol | 3.1.3.35, 3.1.3.5, 3.1.3.89 | HMPREF0783_RS08310 | -